Riboflavin metabolism in an organism or community that the file does not name
Subsystem of FNEB6-bin-4 (celawson87/reverseEcology), a genome-scale metabolic model of an organism or community that the file does not name. It holds 8 reactions and 5 genes.
The model file names no subsystems; reactions are grouped by the subsystem or pathway that their identifiers have in BiGG, VMH, KEGG or MetaCyc, so a group may be only a fragment of its pathway.

1. D ribulose 5 phosphate formate lyase L 3 4 dihydroxybutan 2 one 4 phosphate forming, EC 4.1.99.12
   D-Ribulose5-phosphate → Formate + H+ + 3-4-dihydroxy-2-butanone4-phosphate  (cytosol)
   Genes: FNEB6-bin-4_CDS_4957 and FNEB6-bin-4_CDS_4957

2. 5 amino 6 D ribitylaminouracil butanedionetransferase, EC 2.5.1.78
   4--1-D-Ribitylamino-5-aminouracil + 3-4-dihydroxy-2-butanone4-phosphate ⇌ 2 H2O + Phosphate + H+ + 6-7-Dimethyl-8--1-D-ribityllumazine  (cytosol)
   Genes: FNEB6-bin-4_CDS_4958

3. 6 7 Dimethyl 8 1 D ribityllumazine 6 7 dimethyl 8 1 D ribityllumazine 2 3 butanediyltransferase, EC 2.5.1.9
   H+ + 2 6-7-Dimethyl-8--1-D-ribityllumazine → Riboflavin + 4--1-D-Ribitylamino-5-aminouracil  (cytosol)
   Genes: FNEB6-bin-4_CDS_4956

4. ATP:riboflavin 5'-phosphotransferase, EC 2.7.1.26
   ATP + Riboflavin ⇌ ADP + FMN + H+  (cytosol)
   Genes: FNEB6-bin-4_CDS_4138 and FNEB6-bin-4_CDS_4138

5. ATP:FMN adenylyltransferase, EC 2.7.7.2
   ATP + FMN → PPi + FAD  (cytosol)
   Genes: FNEB6-bin-4_CDS_4138 and FNEB6-bin-4_CDS_4138

6. GTP 7 8 8 9 dihydrolase diphosphate forming, EC 3.5.4.25
   3 H2O + GTP → PPi + Formate + 3 H+ + 2,5-Diamino-6-(5'-phosphoribosylamino)-4-pyrimidineone  (cytosol)
   Genes: FNEB6-bin-4_CDS_4957

7. 2 5 Diamino 6 hydroxy 4 5 phosphoribosylamino pyrimidine 2 aminohydrolase, EC 3.5.4.26
   H2O + H+ + 2,5-Diamino-6-(5'-phosphoribosylamino)-4-pyrimidineone → NH3 + 5-Amino-6--5-phosphoribosylaminouracil  (cytosol)
   Genes: FNEB6-bin-4_CDS_4955 and FNEB6-bin-4_CDS_4955

8. 5-amino-6-(5-phosphoribitylamino)uracil:NADP+ 1'-oxidoreductase, EC 1.1.1.193
   NADP + 5-Amino-6--5-phosphoribitylaminouracil ⇌ NADPH + H+ + 5-Amino-6--5-phosphoribosylaminouracil  (cytosol)
   Genes: FNEB6-bin-4_CDS_4955 or FNEB6-bin-4_CDS_4955

Genes: FNEB6-bin-4_CDS_4957, FNEB6-bin-4_CDS_4138, FNEB6-bin-4_CDS_4958, FNEB6-bin-4_CDS_4956, FNEB6-bin-4_CDS_4955